Lipopolysaccharide biosynthesis in Propionibacterium granulosum DSM 20700
Subsystem of AGORA 1.03 Propionibacterium granulosum DSM 20700, a genome-scale metabolic model of Propionibacterium granulosum DSM 20700. It holds 29 reactions and 1 gene.

1. 3-Deoxy-D-manno-octulosonate synthase (KDOS)
   D-Arabinose + pyruvate -> 3-Deoxy-D-manno-2-octulosonate  (cytosol)
   Genes: unknown gene

2. 3-deoxy-manno-octulosonate cytidylyltransferase (KDOCT2), EC 2.7.7.38
   CTP + 3-Deoxy-D-manno-2-octulosonate -> CMP-3-deoxy-D-manno-octulosonate + Diphosphate  (cytosol)
   Genes: g.207782.CDS.71

3. 3-deoxy-D-manno-octulosonic acid transferase (CDOSKT)
   CMP-3-deoxy-D-manno-octulosonate + KDO-lipid IV(A) <-> CMP + H+ + KDO(2)-lipid IV(A)  (cytosol)
   Genes: unknown gene

4. Endotoxin Synthesis (lauroyl transferase) (EDTXS1), EC 2.3.1.241
   Dodecanoyl-ACP (n-C12:0ACP) + KDO(2)-lipid IV(A) -> acyl carrier protein + KDO(2)-lipid IV(A) with laurate  (cytosol)
   Genes: unknown gene

5. Endotoxin Synthesis (myristoyl transferase) (EDTXS2), EC 2.3.1.243
   KDO(2)-lipid IV(A) with laurate + Myristoyl-ACP (n-C14:0ACP) -> acyl carrier protein + KDO(2)-lipid (A)  (cytosol)
   Genes: unknown gene

6. heptosyltransferase I (LPS core synthesis) (HEPT1), EC 2.4
   ADP-L-glycero-D-manno-heptose + KDO(2)-lipid (A) -> ADP + H+ + heptosyl-kdo2-lipidA  (cytosol)
   Genes: unknown gene

7. heptosyltransferase II (LPS core synthesis) (HEPT2), EC 2
   ADP-L-glycero-D-manno-heptose + heptosyl-kdo2-lipidA -> ADP + H+ + heptosyl-heptosyl-kdo2-lipidA  (cytosol)
   Genes: unknown gene

8. LPS heptose kinase I (LPS core synthesis) (HEPK1)
   ATP + heptosyl-heptosyl-kdo2-lipidA -> ADP + H+ + phospho-heptosyl-heptosyl-kdo2-lipidA  (cytosol)
   Genes: unknown gene

9. heptosyltransferase III (LPS core synthesis) (HEPT3)
   ADP-L-glycero-D-manno-heptose + phospho-heptosyl-heptosyl-kdo2-lipidA -> ADP + H+ + heptosyl-phospho-heptosyl-heptosyl-kdo2-lipidA  (cytosol)
   Genes: unknown gene

10. LPS heptose kinase II (LPS core synthesis) (HEPK2)
   ATP + heptosyl-phospho-heptosyl-heptosyl-kdo2-lipidA -> ADP + H+ + phospho-heptosyl-phospho-heptosyl-heptosyl-kdo2-lipidA  (cytosol)
   Genes: unknown gene

11. 3-deoxy-D-manno-octulosonic acid transferase III (LPS core biosynthesis) (MOAT3C)
   CMP-3-deoxy-D-manno-octulosonate + phospho-heptosyl-phospho-heptosyl-heptosyl-kdo2-lipidA -> CMP + H+ + kdo-phospho-heptosyl-phospho-heptosyl-heptosyl-kdo2-lipidA  (cytosol)
   Genes: unknown gene

12. rhamnosyltransferase I (LPS core biosynthesis) (RHAT1)
   dTDP-L-rhamnose + kdo-phospho-heptosyl-phospho-heptosyl-heptosyl-kdo2-lipidA -> dTDP + H+ + inner core oligosaccharide lipid A (E coli)  (cytosol)
   Genes: unknown gene

13. glucosyltransferase I (LPS core synthesis) (GLCTR1)
   inner core oligosaccharide lipid A (E coli) + UDPglucose -> glucosyl-inner core oligosaccharide lipid A + H+ + UDP  (cytosol)
   Genes: unknown gene

14. galactosyltransferase I (LPS core synthesis) (GALT1)
   glucosyl-inner core oligosaccharide lipid A + UDPglucose -> galactosyl-glucosyl-inner core oligosaccharide lipid A + H+ + UDP  (cytosol)
   Genes: unknown gene

15. glucosyltransferase II (LPS core synthesis) (GLCTR2)
   galactosyl-glucosyl-inner core oligosaccharide lipid A + UDPglucose -> glucosyl-galactosyl-glucosyl-inner core oligosaccharide lipid A + H+ + UDP  (cytosol)
   Genes: unknown gene

16. glucosyltransferase III (LPS core synthesis) (GLCTR3)
   glucosyl-galactosyl-glucosyl-inner core oligosaccharide lipid A + UDPglucose -> glucosyl-glucosyl-galactosyl-glucosyl-inner core oligosaccharide lipid A + H+ + UDP  (cytosol)
   Genes: unknown gene

17. heptosyltransferase IV (LPS core synthesis) (HEPT4), EC 2.4.1.56
   ADP-L-glycero-D-manno-heptose + glucosyl-glucosyl-galactosyl-glucosyl-inner core oligosaccharide lipid A -> ADP + core oligosaccharide lipid A + H+  (cytosol)
   Genes: unknown gene

18. 3-deoxy-D-manno-octulosonic acid transferase (MOAT), EC 2.4.99.12
   CMP-3-deoxy-D-manno-octulosonate + 2,3,23-Tetrakis(beta-hydroxymyristoyl)-D-glucosaminyl-1,6-beta-D-glucosamine 1,4-bisphosphate -> CMP + H+ + KDO-lipid IV(A)  (cytosol)
   Genes: unknown gene

19. sedoheptulose 7-phosphate isomerase (reversible) (S7PIr)
   Sedoheptulose 7-phosphate <-> D-Glycero-D-manno-heptose 7-phosphate  (cytosol)
   Genes: unknown gene

20. D-glycero-D-manno-heptose 7-phosphate kinase (GMHEPK)
   ATP + D-Glycero-D-manno-heptose 7-phosphate -> ADP + D-Glycero-D-manno-heptose 1,7-bisphosphate + H+  (cytosol)
   Genes: unknown gene

21. D-glycero-D-manno-heptose 1,7-bisphosphate phosphatase (GMHEPPA)
   D-Glycero-D-manno-heptose 1,7-bisphosphate + H2O -> D-Glycero-D-manno-heptose 1-phosphate + phosphate  (cytosol)
   Genes: unknown gene

22. D-glycero-D-manno-hepose 1-phosphate adenyltransferase (GMHEPAT), EC 2.7.7.70
   ATP + D-Glycero-D-manno-heptose 1-phosphate + H+ -> ADP-D-glycero-D-manno-heptose + Diphosphate  (cytosol)
   Genes: unknown gene

23. ADP-D-glycero-D-manno-heptose epimerase (AGMHE), EC 5.1.3.20
   ADP-D-glycero-D-manno-heptose -> ADP-L-glycero-D-manno-heptose  (cytosol)
   Genes: unknown gene

24. dTDP-4-dehydrorhamnose reductase, reversible (TDPDRRr)
   dTDP-4-dehydro-6-deoxy-L-mannose(2-) + H+ + NADPH <-> dTDP-L-rhamnose + NADP+  (cytosol)
   Genes: unknown gene

25. UDP-3-O-acetylglucosamine deacetylase (UHGADA), EC 3.5.1.108
   H2O + UDP-3-O-(3-hydroxytetradecanoyl)-N-acetylglucosamine -> acetate + UDP-3-O-(3-hydroxytetradecanoyl)-D-glucosamine  (cytosol)
   Genes: unknown gene

26. UDP-3-O-(3-hydroxymyristoyl)glucosamine acyltransferase (U23GAAT), EC 2.3.1.191
   (R)-3-Hydroxytetradecanoyl-[acyl-carrier protein] + UDP-3-O-(3-hydroxytetradecanoyl)-D-glucosamine -> acyl carrier protein + H+ + UDP-2,3-bis(3-hydroxytetradecanoyl)glucosamine  (cytosol)
   Genes: unknown gene

27. Lipid A disaccaride synthase (LPADSS), EC 2.4.1.182
   2,3-Bis(3-hydroxytetradecanoyl)-beta-D-glucosaminyl 1-phosphate + UDP-2,3-bis(3-hydroxytetradecanoyl)glucosamine -> H+ + Lipid A Disaccharide + UDP  (cytosol)
   Genes: unknown gene

28. Tetraacyldisaccharide 4kinase (TDSK), EC 2.7.1.130
   ATP + Lipid A Disaccharide -> ADP + H+ + 2,3,23-Tetrakis(beta-hydroxymyristoyl)-D-glucosaminyl-1,6-beta-D-glucosamine 1,4-bisphosphate  (cytosol)
   Genes: unknown gene

29. UDP-sugar hydrolase (USHD), EC 3.6.1.54
   H2O + UDP-2,3-bis(3-hydroxytetradecanoyl)glucosamine -> 2 H+ + 2,3-Bis(3-hydroxytetradecanoyl)-beta-D-glucosaminyl 1-phosphate + UMP  (cytosol)
   Genes: unknown gene